AGORA2 Acinetobacter haemolyticus TG19599: Fructose and mannose metabolism
Organism: Acinetobacter haemolyticus TG19599
8 reactions and 13 genes.

- ATP + Erythritol <-> ADP + D-Erythritol 4-phosphate in the cytosol. ATP:erythritol 4-phosphotransferase, encoded by B793_RS0106255 or glpK.
- D-Fructose 1-phosphate <-> Dihydroxyacetone phosphate + D-Glyceraldehyde in the cytosol. D-Fructose 1-Phosphate D-Glyceraldehyde-3-Phosphate-Lyase (EC 4.1.2.13), encoded by B793_RS0108280.
- beta-D-fructofuranose 2,6-bisphosphate(4-) + H2O -> D-Fructose 6-phosphate + phosphate in the cytosol. Fructose-2, 6-Bisphosphate 2-Phosphatase (EC 3.1.3.46), encoded by B793_RS0111925.
- ADP + D-Fructose 6-phosphate <-> AMP + D-Fructose 1,6-bisphosphate + H+ in the cytosol. ADP:D-fructose-6-phosphate 1-phosphotransferase, encoded by B793_RS0107975.
- ATP + L-fucose -> ADP + L-Fucose 1-phosphate + H+ in the cytosol. Fucokinase (EC 2.7.1.52), encoded by B793_RS0105945 or WP_005084530.1.
- D-Mannose 1-phosphate <-> D-Mannose 6-phosphate in the cytosol. Phosphomannomutase (EC 5.4.2.8), encoded by B793_RS0107615.
- H2O + NAD+ + Salicylaldehyde <-> 2 H+ + NADH + Salicylic acid, o-Hydroxybenzoic acid in the cytosol. salicylaldehyde:NAD+ oxidoreductase, encoded by (B793_RS0109505 or WP_005083664.1) or DS737_RS13740.
- D-glucose <-> D-Fructose in the cytosol. xylose isomerase (EC 5.3.1.5), encoded by B793_RS0107620 or WP_005085824.1.